One subsystem of KBase model GCF_000237085.1, a genome-scale metabolic model of Acetivibrio clariflavus DSM 19732: 9 reactions and 13 genes.
The model file names no subsystems; reactions are grouped by the subsystem or pathway that their identifiers have in BiGG, VMH, KEGG or MetaCyc, so a group may be only a fragment of its pathway.

1. ATP:D-ribose 5-phosphotransferase, EC 2.7.1.15
   ATP + D-Ribose ⇌ ADP + H+ + ribose-5-phosphate  (cytosol)
   Genes: CLOCL_RS03805 and CLOCL_RS12090

2. D-ribose-5-phosphate aldose-ketose-isomerase, EC 5.3.1.6
   ribose-5-phosphate ⇌ D-Ribulose5-phosphate  (cytosol)
   Genes: CLOCL_RS01405

3. D-Ribulose-5-phosphate 3-epimerase, EC 5.1.3.1
   D-Ribulose5-phosphate ⇌ D-Xylulose5-phosphate  (cytosol)
   Genes: CLOCL_RS12515

4. Sedoheptulose-7-phosphate:D-glyceraldehyde-3-phosphate glycolaldehyde transferase, EC 2.2.1.1
   Glyceraldehyde3-phosphate + Sedoheptulose7-phosphate ⇌ ribose-5-phosphate + D-Xylulose5-phosphate  (cytosol)
   Genes: (CLOCL_RS04920 and CLOCL_RS06150 and CLOCL_RS02010) or (CLOCL_RS06155 and CLOCL_RS04915 and CLOCL_RS02005)

5. ATP:D-ribose-5-phosphate diphosphotransferase, EC 2.7.6.1
   ATP + ribose-5-phosphate ⇌ AMP + H+ + PRPP  (cytosol)
   Genes: CLOCL_RS01575

6. D-Ribose 1,5-phosphomutase, EC 5.4.2.2, 5.4.2.7
   Ribose 1-phosphate ⇌ ribose-5-phosphate  (cytosol)
   Genes: CLOCL_RS07200

7. 2-Deoxy-D-ribose 1-phosphate 1,5-phosphomutase, EC 5.4.2.7
   deoxyribose-1-phosphate ⇌ deoxyribose-5-phosphate  (cytosol)
   Genes: CLOCL_RS07200

8. 2-deoxy-D-ribose-5-phosphate acetaldehyde-lyase (D-glyceraldehyde-3-phosphate-forming), EC 4.1.2.4
   deoxyribose-5-phosphate ⇌ Acetaldehyde + Glyceraldehyde3-phosphate  (cytosol)
   Genes: CLOCL_RS02965

9. Deoxyribokinase, EC 2.7.1.15
   ADP + H+ + deoxyribose-5-phosphate ⇌ ATP + Thyminose  (cytosol)
   Genes: CLOCL_RS03805 and CLOCL_RS12090

Subsystem: Pentose phosphate pathway